Glycine, serine, alanine, and threonine metabolism in Escherichia coli KTE139
Subsystem of AGORA2 Escherichia coli KTE139, a genome-scale metabolic model of Escherichia coli KTE139, version 2.01. It holds 23 reactions and 44 genes.

reaction | equation | compartment | EC | gene rule | PMID
ASPKi: aspartate kinase, irreversible | L-aspartate + ATP -> 4-Phospho-L-aspartate + ADP | cytosol | - | 1169389.3.4103.peg or 1169389.3.4189.peg or 1169389.3.81.peg | -
ASAD: aspartate-semialdehyde dehydrogenase | L-Aspartate 4-semialdehyde + NADP+ + phosphate <-> 4-Phospho-L-aspartate + H+ + NADPH | cytosol | 1.2.1.11 | 1169389.3.2446_2.peg or 1169389.3.3536_2.peg | -
CHOLSH: Choline sulfate sulfohydrolase | Choline sulfate + H2O -> Choline + H+ + sulfate | cytosol | 3.1.6.6 | WK3_RS04350 | -
CHOLD: choline dehydrogenase | Choline + NAD+ -> betaine aldehyde + H+ + NADH | cytosol | 1.1.1.-, 1.1.1.1 | (WP_001159126.1 or WK3_RS20655) or (WK3_RS15985 or WP_001058819.1 or WP_000645210.1 or WK3_RS15000 or WP_000234742.1 or WP_000646085.1 or WK3_RS20590 or WK3_RS18720 or WP_000061766.1 or WK3_RS04875 or WK3_RS01200) | -
BETALDHx: betaine-aldehyde dehydrogenase | betaine aldehyde + H2O + NAD+ -> glycine betaine + 2 H+ + NADH | cytosol | 1.2.1.8 | WK3_RS20650 | -
BETALDHy: betaine-aldehyde dehydrogenase | betaine aldehyde + H2O + NADP+ -> glycine betaine + 2 H+ + NADPH | cytosol | 1.2.1.8 | WK3_RS20650 | -
HSDx: homoserine dehydrogenase (NADH) | L-homoserine + NAD+ <-> L-Aspartate 4-semialdehyde + H+ + NADH | cytosol | 1.1.1.3 | 1169389.3.4103_1.peg or 1169389.3.81_1.peg | -
HSDy: homoserine dehydrogenase (NADPH) | L-homoserine + NADP+ <-> L-Aspartate 4-semialdehyde + H+ + NADPH | cytosol | 1.1.1.3 | 1169389.3.4103.peg or 1169389.3.81.peg | -
HSK: homoserine kinase | ATP + L-homoserine -> ADP + H+ + O-phosphonato-L-homoserine(2-) | cytosol | 2.7.1.39 | 1169389.3.82_6.peg | -
THRS: Threonine Synthase | H2O + O-phosphonato-L-homoserine(2-) -> phosphate + L-threonine | cytosol | 4.2.3.1 | 1169389.3.83.peg | -
THRAi: Threonine aldolase | L-threonine -> Acetaldehyde + Glycine | cytosol | - | 1169389.3.983.peg | -
GCCa: glycine-cleavage complex | Glycine + H+ + Lipoylprotein -> S-Aminomethyldihydrolipoylprotein + CO2 | cytosol | 1.4.4.2 | WK3_RS08535 or WP_001266906.1 | -
GCCb: glycine cleavage complex | S-Aminomethyldihydrolipoylprotein + 5,6,7,8-Tetrahydrofolate -> Dihydrolipolprotein + 5,10-Methylenetetrahydrofolate + Ammonium | cytosol | 2.1.2.10 | (WK3_RS08525 and WK3_RS08530) or (WP_001028626.1 or WK3_RS10285) | -
GCCc: glycine-cleavage complex | Dihydrolipolprotein + NAD+ -> H+ + Lipoylprotein + NADH | cytosol | 1.8.1.4 | WK3_RS21555 or (WK3_RS08530 and WK3_RS08535) or unknown genes and WK3_RS08530) | -
GHMT2r: Glycine Hydroxymethyltransferase, Reversible | L-serine + 5,6,7,8-Tetrahydrofolate <-> Glycine + H2O + 5,10-Methylenetetrahydrofolate | cytosol | 2.1.2.1 | 1169389.3.2630.peg | -
GLYAT: glycine C-acetyltransferase | Acetyl-CoA + Glycine <-> L-2-amino-3-oxobutanoic acid + CoA | cytosol | 2.3.1.29 | 1169389.3.3074_5.peg or 1169389.3.3752_4.peg | -
THRD: L-threonine dehydrogenase | NAD+ + L-threonine -> L-2-amino-3-oxobutanoic acid + H+ + NADH | cytosol | 1.1.1.103 | 1169389.3.3751.peg | -
THRD_L: L-Threonine Deaminase | L-threonine -> 2-Oxobutanoate + Ammonium | cytosol | 4.3.1.19 | 1169389.3.3226_2.peg or 1169389.3.3910_3.peg | -
OCSERAL: O-carbamoyl-L-serine ammonia-lyase (decarboxylating; pyruvate-forming) | H2O + H+ + O-Carbamoyl-L-serine <-> CO2 + 2 Ammonium + Pyruvate | cytosol | - | WP_000626404.1 | -
PGCDr: 3-Phospho-D-glycerateNAD+ 2-oxidoreductase | 3-Phospho-D-glycerate + NAD+ <-> 3-phosphonatooxypyruvate(3-) + H+ + NADH | cytosol | 1.1.1.95 | 1169389.3.2870.peg | -
PSERT: Phosphoserine Transaminase | 3-phosphonatooxypyruvate(3-) + L-glutamate -> 2-Oxoglutarate + O-Phospho-L-serine | cytosol | 2.6.1.52 | 1169389.3.1018_2.peg | -
PSP_L: Phosphoserine Phosphatase (L-Serine) | H2O + O-Phospho-L-serine -> phosphate + L-serine | cytosol | 3.1.3.3 | 1169389.3.63_4.peg | -
SERD_D: d_Serine deaminase | D-serine -> Ammonium + Pyruvate | cytosol | 4.3.1.18 | WP_000426446.1 or WK3_RS10840 | -